# Toluene degradation - Synechococcus sp. KORDI-100
KEGG pathway synk00623
Organism: Synechococcus sp. KORDI-100 (Prokaryotes > Bacteria > Cyanobacteriota > Synechococcus)
Derived from the reference map by orthology, which does not show that the pathway is active here.
Only part of this genome's gene assignments is listed here.
Class: Metabolism > Xenobiotics biodegradation and metabolism

[Reactions]
3-Chloro-2-methyldienelactone => 3-Chloro-2-methylmaleylacetate. 3-Chloro-2-methyldienelactone + H2O <=> 3-Chloro-2-methylmaleylacetate (R09220, EC 3.1.1.45). Catalysed by carboxymethylenebutenolidase: KR100_00305, KR100_01610.
2-Chloro-5-methyl-cis-dienelactone => 2-Chloro-5-methylmaleylacetate. 2-Chloro-5-methyl-cis-dienelactone + H2O <=> 2-Chloro-5-methylmaleylacetate (R09222, EC 3.1.1.45). Catalysed by carboxymethylenebutenolidase: KR100_00305, KR100_01610.
